One subsystem of iPfu, Genome-scale metabolic model of Pyrococcus furiosus Strain DSM 3638 (zhanglab/GEM-iPfu), a genome-scale metabolic model of an organism or community that the file does not name: 21 reactions and 17 genes.

1. ATP:FMN adenylyltransferase, EC 2.7.7.2
   ATP + FMN → Diphosphate + Flavin adenine dinucleotide oxidized (FAD)  (cytosol)
   Genes: PF1116

2. Glycerone phosphate phosphohydrolase, EC 3.1.3.1, 3.1.3.2
   H2O + Dihydroxyacetone phosphate (DHAP) ⇌ Phosphate + Dihydroxyacetone  (cytosol)
   Genes: PF1004

3. 5-amino-1-(5-phospho-D-ribosyl)imidazole formate-lyase (decarboxylating, 4-amino-2-methyl-5-phosphomethylpyrimidine-forming), EC 4.1.99.17
   S-Adenosyl-L-methionine (SAM) + 5-amino-1-(5-phospho-D-ribosyl)imidazole → Formate (For) + L-Methionine (Met-L) + CO + 4-Amino-2-methyl-5-phosphomethylpyrimidine + 5'-Deoxyadenosine  (cytosol)
   Genes: PF1531
   Evidence: PMID 18953358, 24014032
   Note: "I found that \"ThiC can catalyze the conversion of AIR to HMP in vitro, but it is believed to produce 4-HMP-P in vivo. Full enzyme activity requires NADH, NADPH, and S-adenosyl-L-methionine (SAM)\", mentioned in metacyc [https://biocyc.org/gene?orgid=META&id=AT2G29630-MONOMER]. I also found references for ThiC [pmid:18953358, 24014032], a reference gene (CC_2029 from Caulobacter vibrioides) which support the R03472 by using SAM as a substrate, but it didn't mention which cofactor should be used."

4. 2-Amino-4-hydroxy-6-(erythro-1,2,3-trihydroxypropyl) dihydropteridine triphosphate phosphohydrolase (alkaline optimum), EC 3.1.3.1
   3 H2O + 7,8-Dihydroneopterin 3'-triphosphate (H2NTP) ⇌ 3 Phosphate + 7,8-Dihydroneopterin (H2Neo)  (cytosol)
   Genes: PF1004

5. O-Phospho-4-hydroxy-L-threonine:2-oxoglutarate aminotransferase, EC 2.6.1.52
   2-Oxoglutarate (Akg) + O-Phospho-4-hydroxy-L-threonine ⇌ L-Glutamic acid (Glu-L) + 2-Oxo-3-hydroxy-4-phosphobutanoate  (cytosol)
   Genes: PF1472
   Evidence: PMID 17071763
   Note: "change gene association from PF0071 to PF1472 based on PMID 17071763"

6. adenosylcobyric acid synthase (glutamine-hydrolysing), EC 6.3.5.10
   4 H2O + 4 ATP + 4 L-Glutamine (Gln-L) + Adenosyl cobyrinate diamide ⇌ 4 ADP + 4 Phosphate + 4 L-Glutamic acid (Glu-L) + adenosyl-cobyric acid  (cytosol)
   Genes: PF0301

7. Thiamine thiazole synthase, EC 2.4.2.59
   NAD + L-Glycine (Gly-L) + Hydrogen sulfide ⇌ 3 H2O + Proton (H+) + Nicotinamide + ADP-5-ethyl-4-methylthiazole-2-carboxylate  (cytosol)
   Genes: PF1530
   Note: "KEGG R10685, change the sulfur donor C17023 to H2S C00283"

8. ATP:cob(I)yrinic acid-a,c-diamide Cobeta-adenosyltransferase, EC 2.5.1.17
   ATP + Proton (H+) + Cob(I)yrinate a,c diamide ⇌ Inorganic triphosphate + Adenosyl cobyrinate diamide  (cytosol)
   Genes: PF2038

9. ATP:cobinamide Cobeta-adenosyltransferase, EC 2.5.1.17
   ATP + Proton (H+) + Cobinamide ⇌ Inorganic triphosphate + Adenosyl cobinamide  (cytosol)
   Genes: PF2038

10. cob(I)alamin-HBI adenosyltransferase
   ATP + Proton (H+) + Cob(I)alamin-HBI ⇌ Inorganic triphosphate + Adenosylcobalamin-HBI  (cytosol)
   Genes: PF2038

11. Adenosylcobalamin 5-phosphate synthase
   Adenosine-GDP-cobinamide + N1-(alpha-D-ribosyl)-5-hydroxybenzimidazole ⇌ Proton (H+) + GMP + Adenosylcobalamin-HBI  (cytosol)
   Genes: PF0299
   Evidence: PMID 9012808

12. Nicotinate-nucleotide 5-hydroxybenzimidazole phosphoribosyltransferase
   Nicotinate D-ribonucleotide + 5-hydroxybenzimidazole ⇌ Proton (H+) + Nicotinate + N1-(5-Phospho-alpha-D-ribosyl)-5-hydroxybenzimidazole  (cytosol)
   Genes: PF0303

13. alpha-ribazole 5-phosphate phosphatase
   H2O + N1-(5-Phospho-alpha-D-ribosyl)-5-hydroxybenzimidazole ⇌ Phosphate + N1-(alpha-D-ribosyl)-5-hydroxybenzimidazole  (cytosol)
   Genes: PF0294

14. adenosylcobinamide amidohydrolase, EC 3.5.1.90
   H2O + Adenosyl cobinamide → (R)-1-Aminopropan-2-ol + adenosyl-cobyric acid  (cytosol)
   Genes: PF0305
   Note: "pathway for the synthesis of adenosylcobinamide phosphate (AdoCbi-P). According to KEGG, archaea converts \"adenosylcobinamide (AdoCbi) into adenosylcobinamide phosphate (AdoCbi-P) in two steps. First, the amidohydrolase activity of CbiZ cleaves off the aminopropanol moiety of AdoCbi yielding adenosylcobyric acid (AdoCby); second, AdoCby is converted into AdoCbi-P by the action of EC 6.3.1.10, adenosylcobinamide-phosphate synthase (CbiB).\" So this is the first step of the pathway."

15. nudix hydrolase (no gene)
   H2O + ADP-5-ethyl-4-methylthiazole-2-carboxylate ⇌ AMP + 2-(2-Carboxy-4-methylthiazol-5-yl)ethyl phosphate  (cytosol)

16. aminopropanol phosphorylase
   ATP + 1-Aminopropan-2-ol ⇌ ADP + D-1-Aminopropan-2-ol O-phosphate  (cytosol)
   Genes: PF0294

17. thiazole phosphate synthesis
   ATP + L-Tyrosine (Tyr-L) + L-Cysteine (Cys-L) + 1-deoxy-D-xylulose 5-phosphate ⇌ H2O + CO2 + Diphosphate + AMP + L-Alanine (Ala-L) + 4-Methyl-5-(2-phosphoethyl)-thiazole + 4-Hydroxy-benzyl alcohol  (cytosol)
   Genes: PF1487 and PF0009 and PF0164

18. Thiamin diphosphate phosphohydrolase, EC 3.6.1.15
   H2O + Thiamine diphosphate ⇌ Phosphate + Thiamin monophosphate  (cytosol)
   Genes: PF0501

19. ATP:thiamin-phosphate phosphotransferase, EC 2.7.4.16
   ATP + Thiamin monophosphate → ADP + Thiamine diphosphate  (cytosol)
   Genes: PF1877

20. ADP:thiamin-diphosphate phosphotransferase, EC 2.7.4.3
   ADP + Thiamine diphosphate ⇌ AMP + Thiamin triphosphate  (cytosol)
   Genes: PF1800

21. thiamin monophosphate phosphohydrolase, EC 3.1.3.1, 3.1.3.2, 3.1.3.100
   H2O + Thiamin monophosphate ⇌ Phosphate + Thiamine  (cytosol)
   Genes: PF1004

Subsystem: "Vitamins Cofactor Biosynthesis"